One subsystem of JX_bin_10_pep (JianfengLiu1/Biohydrogen_GEMs_iMeta), a genome-scale metabolic model of an organism or community that the file does not name: 6 reactions and 4 genes.
The model file names no subsystems; reactions are grouped by the subsystem or pathway that their identifiers have in BiGG, VMH, KEGG or MetaCyc, so a group may be only a fragment of its pathway.

- N-Acetyl-D-glucosamine 1-phosphate + H+ + UTP <-> Diphosphate + UDP-N-acetyl-D-galactosamine in the cytosol. UDP N acetylglucosamine diphosphorylase (EC 2.7.7.23), encoded by JX_bin_10_GM000787.
- L-Glutamine + H2O -> L-Glutamate + Ammonium in the cytosol. Glutaminase (EC 1.4.1.13, 1.4.7.1, 3.5.1.2, 3.5.1.38, 4.3.3.6, 6.3.4.2, 6.3.5.2, 6.3.5.4, 6.3.5.5), encoded by JX_bin_10_GM000648 or JX_bin_10_GM000991.
- ATP + L-Glutamate + Ammonium -> ADP + L-Glutamine + H+ + Phosphate in the cytosol. Glutamine synthetase (EC 6.3.1.2), no gene assigned.
- 2-Oxoglutarate + L-Glutamine + H+ + NADH -> 2 L-Glutamate + NAD+ in the cytosol. Glutamate synthase  NADH2 (EC 1.4.1.14), encoded by JX_bin_10_GM000421.
- L-Glutamate + H2O + NADP+ <-> 2-Oxoglutarate + H+ + NADPH + Ammonium in the cytosol. Glutamate dehydrogenase (NADP) (EC 1.4.1.13, 1.4.1.3, 1.4.1.4), no gene assigned.
- 2-Oxoglutarate + L-Glutamine + H+ + NADPH -> 2 L-Glutamate + NADP+ in the cytosol. Glutamate synthase (NADPH) (EC 1.4.1.13), encoded by JX_bin_10_GM000421.

Genes: JX_bin_10_GM000648, JX_bin_10_GM000991, JX_bin_10_GM000421, JX_bin_10_GM000787

Subsystem: Glutamate metabolism